# Valine, leucine and isoleucine degradation - Streptococcus pyogenes Alab49 (serotype M53)
KEGG pathway stz00280
Organism: Streptococcus pyogenes Alab49 (serotype M53) (Prokaryotes > Bacteria > Bacilli > Streptococcus)
Projected from a reference pathway through KEGG orthologs, so not all of it need apply to this organism.
Class: Metabolism > Amino acid metabolism

## Reactions
L-Leucine <=> 4-Methyl-2-oxopentanoate. L-Leucine + 2-Oxoglutarate <=> 4-Methyl-2-oxopentanoate + L-Glutamate (R01090, EC 2.6.1.42). Catalysed by branched-chain amino acid aminotransferase: ilvE (SPYALAB49_000740).
Enzyme N6-(dihydrolipoyl)lysine => Enzyme N6-(lipoyl)lysine. Enzyme N6-(dihydrolipoyl)lysine + NAD+ <=> Enzyme N6-(lipoyl)lysine + NADH + H+ (R07618, EC 1.8.1.4). Catalysed by dihydrolipoyl dehydrogenase: lpdA (SPYALAB49_000781).
Acetyl-CoA <=> Acetoacetyl-CoA. 2 Acetyl-CoA <=> CoA + Acetoacetyl-CoA (R00238, EC 2.3.1.9). Catalysed by acetyl-CoA C-acetyltransferase: SPYALAB49_000157, SPYALAB49_000473, SPYALAB49_001385.
Acetyl-CoA + Acetoacetyl-CoA => (S)-3-Hydroxy-3-methylglutaryl-CoA. (S)-3-Hydroxy-3-methylglutaryl-CoA + CoA <=> Acetyl-CoA + H2O + Acetoacetyl-CoA (R01978, EC 2.3.3.10). Catalysed by hydroxymethylglutaryl-CoA synthase: SPYALAB49_000713.
L-Valine <=> 3-Methyl-2-oxobutanoic acid. L-Valine + 2-Oxoglutarate <=> 3-Methyl-2-oxobutanoic acid + L-Glutamate (R01214, EC 2.6.1.42). Catalysed by branched-chain amino acid aminotransferase: ilvE.
L-Isoleucine <=> (S)-3-Methyl-2-oxopentanoic acid. L-Isoleucine + 2-Oxoglutarate <=> (S)-3-Methyl-2-oxopentanoic acid + L-Glutamate (R02199, EC 2.6.1.42). Catalysed by branched-chain amino acid aminotransferase: ilvE.
